One subsystem of Escherichia coli str. K-12 substr. MG1655 merged with RP_model_1_1 (brsynth/rptools), a genome-scale metabolic model of Escherichia coli K-12: 5 reactions and 8 genes.
The model file names no subsystems; reactions are grouped by the subsystem or pathway that their identifiers have in BiGG, VMH, KEGG or MetaCyc, so a group may be only a fragment of its pathway.

- D-xylulose 5-phosphate <=> L-ribulose 5-phosphate in the cytoplasm. R3141C59B (EC 5.1.3.4), encoded by ARAD_ECOLI or SGBE_ECOLI or ULAF_ECOLI.
- H(+) + NADH + 2,3-diketogulonate => 3-dehydro-L-gulonate + NAD(+) in the cytoplasm. RA653A78A (EC 1.1.1.130), encoded by DLGD_ECOLI.
- H2O + L-ascorbate 6-phosphate => 3-dehydro-L-gulonate 6-phosphate in the cytoplasm. REA90D0 (EC 3.1.1.-), encoded by ULAG_ECOLI.
- H(+) + 3-dehydro-L-gulonate 6-phosphate => L-xylulose 5-phosphate + CO2 in the cytoplasm. R79087A0D (EC 4.1.1.85), encoded by SGBH_ECOLI or ULAD_ECOLI.
- L-xylulose 5-phosphate => L-ribulose 5-phosphate in the cytoplasm. R6B50E9D9 (EC 5.-.-.-, 5.1.3.22), encoded by ULAE_ECOLI.

Subsystem: seed:L-ascorbate utilization (and related gene clusters)/Ascorbate6P to Xylulose5P